AGORA 1.03 Gordonibacter pamelaeae 7-10-1-bT, DSM 19378, a genome-scale metabolic model of Gordonibacter pamelaeae 7-10-1-bT, DSM 19378: subsystems with one or two reactions

Tyrosine metabolism
1. 5 carboxy 2 oxohept 3 enedioate decarboxylation (5C2O3EDDC)
   5-Carboxy-2-oxohept-3-enedioate + H+ => 2-Hydroxyhepta-2-4-dienedioate + CO2  (cytosol)
   Genes: 657308.3.peg.694
2. Tyrosine Transaminase (TYRTA), EC 2.6.1.1, 2.6.1.5, 2.6.1.57
   2-Oxoglutarate + L-tyrosine <=> 3-(4-hydroxyphenyl)pyruvate + L-glutamate(1-)  (cytosol)
   Genes: 657308.3.peg.2640

Tropane, piperidine and pyridine alkaloid biosynthesis
1. 2-Aminoadipate 6-semialdehyde (AADSACYCL), EC 1.2.1.31, 1.4.1.18
   L-allysine => H2O + H+ + 1-piperideine-6-carboxylate  (cytosol)

Pentose and glucuronate interconversions
1. L-arabinitol:NADP oxidoreductase (ABTOXy)
   L-arabinitol + NADP+ <=> L-arabinose + H+ + NADPH  (cytosol)
   Genes: 657308.3.peg.2341
2. UDPglucoseNAD+ oxidoreductase (UDPGDr)
   H2O + 2 NAD+ + UDPglucose <=> 3 H+ + 2 NADH + UDP-D-glucuronate  (cytosol)
   Genes: 657308.3.peg.1312 or 657308.3.peg.1623 or 657308.3.peg.443

beta-Alanine metabolism
1. Aminobutyraldehyde Dehydrogenase (ABUTD), EC 1.2.1.-, 1.2.1.19, 1.2.1.3
   4-Aminobutanal + H2O + NAD+ => 4-Aminobutanoate + 2 H+ + NADH  (cytosol)
   Genes: 657308.3.peg.358 or 657308.3.peg.461
2. 4-Aminobutyraldehyde:nad[c]+ oxidoreductase (ABUTR)
   4-Aminobutanal + H2O + NADP+ <=> 4-Aminobutanoate + 2 H+ + NADPH  (cytosol)
   Genes: 657308.3.peg.358 or 657308.3.peg.461

Butanoate metabolism
1. acyl-CoA dehydrogenase (butanoyl-CoA) (ACOAD1), EC 1.3.1.44, 1.3.1.9, 1.3.99.2
   crotonoyl-CoA(4-) + H+ + NADH <=> Butanoyl-CoA + NAD+  (cytosol)
   Genes: 657308.3.peg.1999

Fatty acid oxidation
1. Acetyl Coenzyme A Acp Transacylase (ACOATA), EC 2.3.1.-, 2.3.1.179, 2.3.1.180
   acyl carrier protein + Acetyl-CoA <=> Acetyl-ACP + CoA  (cytosol)
   Genes: 657308.3.peg.1118 and 657308.3.peg.1741
2. Malonyl Coenzyme A-Acp Transacylase (MCOATA), EC 2.3.1.-, 2.3.1.0, 2.3.1.39
   acyl carrier protein + Malonyl-CoA <=> CoA + Malonyl-[acyl-carrier protein]  (cytosol)

Glutathione metabolism
1. Alanyl Aminopeptidase (Cys-Gly) (AMPTASECG), EC 3.4.11.1, 3.4.11.2, 3.4.11.23
   L-cysteinylglycine + H2O => L-cysteine + Glycine  (cytosol)
   Genes: 657308.3.peg.1139 or 657308.3.peg.1296 or 657308.3.peg.1657 or 657308.3.peg.577

Biotin metabolism
1. biotin-[acetyl-CoA-carboxylase] ligase, irreversible (BACCLi)
   Biotinyl-5-AMP + Diphosphate => ATP + Biotin + H+  (cytosol)
   Genes: 657308.3.peg.477
2. biotin-carboxyl-carrier-protein:carbon-dioxide ligase (ADP-forming) (BTNCLi)
   Holocarboxylase (biotin covalent bound to Lys residue of apoC) + ATP + Bicarbonate => ADP + Carboxybiotin-carboxyl-carrier protein + H+ + phosphate  (cytosol)
   Genes: 657308.3.peg.2074 and 657308.3.peg.2075 and 657308.3.peg.342 and 657308.3.peg.477

Cholesterol metabolism
1. Dimethylallyltranstransferase (DMATT), EC 2.5.1.1
   Dimethylallyl diphosphate + Isopentenyl diphosphate => Geranyl diphosphate + Diphosphate  (cytosol)
   Genes: 657308.3.peg.1096
2. Geranyltranstransferase (GRTT), EC 2.5.1.10
   Geranyl diphosphate + Isopentenyl diphosphate => Farnesyl diphosphate + Diphosphate  (cytosol)
   Genes: 657308.3.peg.1096

Fructose and mannose metabolism
1. D-Fructose 1-Phosphate D-Glyceraldehyde-3-Phosphate-Lyase (FBA2), EC 4.1.2.13
   D-Fructose 1-phosphate <=> Dihydroxyacetone phosphate + D-Glyceraldehyde  (cytosol)
   Genes: 657308.3.peg.2521
2. Rhamnulose-1-phosphate aldolase (RMPA), EC 4.1.2.19
   L-Rhamnulose 1-phosphate <=> Dihydroxyacetone phosphate + (S)-lactaldehyde  (cytosol)
   Genes: 657308.3.peg.2611

Galactose metabolism
1. UTP-Glucose-1-Phosphate Uridylyltransferase (GALU)
   D-Glucose 1-phosphate + H+ + UTP <=> Diphosphate + UDPglucose  (cytosol)
   Genes: 657308.3.peg.413
2. UDPglucose 4-Epimerase (UDPG4E), EC 5.1.3.2
   UDPglucose <=> UDP-D-galactose(2-)  (cytosol)
   Genes: 657308.3.peg.940

tRNA Charging
1. glutamyl-tRNA reductase (GLUTRR), EC 1.2.1.70
   L-Glutamyl-tRNA(Glu) + H+ + NADPH => L-Glutamate 1-semialdehyde + NADP+ + tRNA (Glu)  (cytosol)
   Genes: 657308.3.peg.1230
2. Glutamyl-tRNA synthetase (GLUTRS), EC 6.1.1, 6.1.1.17, 6.1.1.24
   ATP + L-glutamate(1-) + tRNA (Glu) => AMP + L-Glutamyl-tRNA(Glu) + Diphosphate  (cytosol)
   Genes: 657308.3.peg.1874

Tetrahydrobiopterin metabolism
1. GTP Cyclohydrolase I (GTPCI), EC 3.5.4.16
   GTP + H2O => 7,8-dihydroneopterin 3-triphosphate(4-) + Formate + H+  (cytosol)
   Genes: 657308.3.peg.2220

Miscellaneous
1. Carboxylic Acid Dissociation (H2CO3D)
   CO2 + H2O <=> H+ + Bicarbonate  (cytosol)
   Genes: 657308.3.peg.635

Benzoate degradation
1. muconate cycloisomerase (MUCCYCI), EC 5.5.1.1
   cis,cis-Muconate + H+ <=> mucolactone  (cytosol)
   Genes: 657308.3.peg.2150

Oxidative phosphorylation
1. Inorganic Diphosphatase (PPA), EC 3.6.1.1
   H2O + Diphosphate => H+ + 2 phosphate  (cytosol)
   Genes: 657308.3.peg.2821

ROS detoxification
1. hydrogen peroxide reductase (thioredoxin) (THIORDXi), EC 1.11.1.15, 1.11.1.16
   Hydrogen peroxide + Reduced thioredoxin => 2 H2O + Oxidized thioredoxin  (cytosol)
   Genes: 657308.3.peg.2412
2. Hydrogen-Peroxide:Hydrogen-Peroxide Oxidoreductase Ec:1.11.1.6 (r0010)
   2 Hydrogen peroxide => 2 H2O + O2  (cytosol)
   Genes: 657308.3.peg.753

Tryptophan metabolism
1. tryptophan transaminase (TRPTA), EC 2.6.1.27
   2-Oxoglutarate + L-tryptophan <=> L-glutamate(1-) + Indolepyruvate  (cytosol)
   Genes: 657308.3.peg.2640